Organism: Escherichia coli
Category: Metabolic

Summary:
Phospholipids are membrane components in E. coli. The major phospholipids of E. coli are phosphatidylethanolamine, phosphatidylglycerol and cardiolipin. All phospholipids contain sn-glycerol-3-phosphate esterified with fatty acids at the sn-1 and sn-2 positions. The reaction starts from a glycerone phosphate (dihydroxyacetone phosphate) produced in glycolysis. The glycerone phosphate is transformed to a sn-glycerol 3-phosphate (glycerol 3 phosphate) by NADPH driven glycerol-3-phosphate dehydrogenase. Sn-glycerol 3-phosphate is transformed to a 1-acyl-sn-glycerol 3-phosphate(1-oleyl-2-lyso-phosphatidate , 1-palmitoylglycerol 3-phosphate , 1-stearoyl-sn-glycerol 3-phosphate). This can be achieve by a sn-glycerol-3-phosphate 1-0-acyltransferase that interacts either with a long-chain acyl-CoA or with an acyl-[acp]. The 1-acyl-sn-glycerol 3-phosphate is transformed into a 1,2-diacyl-sn-glycerol 3-phosphate through a 1-acylglycerol-3-phosphate O-acyltransferase. This compound is then converted into a CPD-diacylglycerol through a CTP (phosphatidate cytididyltransferase. CPD-diacylglycerol can be transformed either to a L-1-phosphatidylserine or a L-1-phosphatidylglycerol-phosphate through a phosphatidylserine synthase or a phosphatidylglycerophosphate synthase respectively. The L-1-phosphatidylserine transforms into L-1-phosphatidylethanolamine through a phosphatidylserine decarboxylase, o the other hand L-1-phosphatidylglycerol-phosphate gets transformed into a L-1-phosphatidyl-glycerol through a phosphatidylglycerophosphatase. These 2 products combines produce a cardiolipin and a ethanolamine. The L-1 phosphatidyl-glycerol can also interact with cardiolipin synthase resulting in a glycerol and a cardiolipin.

References:
PMID 26443744

Pathway: Phospholipid Biosynthesis CL(12:0/14:0/18:1(9Z)/18:1(11Z)) (PW757784)